KBase model GCF_001547995.1: Ubiquinone and other terpenoid-quinone biosynthesis
Organism: Asaia bogorensis NBRC 16594
12 reactions and 9 genes.
The model file names no subsystems; reactions are grouped by the subsystem or pathway that their identifiers have in BiGG, VMH, KEGG or MetaCyc, so a group may be only a fragment of its pathway.

1. solanesyl-diphosphate:4-hydroxybenzoate nonaprenyltransferase, EC 2.5.1.39
   4-Hydroxybenzoate + Solanesyl diphosphate ⇌ PPi + H+ + Nonaprenyl-4-hydroxybenzoate  (cytosol)
   Genes: ubiA
   KEGG R07273

2. L-Tyrosine:2-oxoglutarate aminotransferase, EC 2.6.1.1, 2.6.1.5, 2.6.1.57
   2-Oxoglutarate + L-Tyrosine ⇌ L-Glutamate + p-hydroxyphenylpyruvate  (cytosol)
   Genes: (pdxR and Asbog_RS04825 and pdxR and Asbog_RS04830 and Asbog_RS00620 and Asbog_RS10925) or Asbog_RS09565
   KEGG R00734

3. all-trans-octaprenyl-diphosphate:4-hydroxybenzoate 3-octaprenyltransferase, EC 2.5.1.-, 2.5.1.39
   4-Hydroxybenzoate + Farnesylfarnesylgeraniol → PPi + H+ + 3-Octaprenyl-4-hydroxybenzoate  (cytosol)
   Genes: ubiA
   KEGG R05615

4. 3-octaprenyl-4-hydroxybenzoate carboxy-lyase, EC 4.1.1.-
   H+ + 3-Octaprenyl-4-hydroxybenzoate → CO2 + 2-Octaprenylphenol  (cytosol)
   KEGG R04986

5. S-adenosyl-L-methionine:3-(all-trans-octaprenyl)benzene-1,2-diol 2-O-methyltransferase, EC 2.1.1.222
   S-Adenosyl-L-methionine + 2-Octaprenyl-6-hydroxyphenol ⇌ S-Adenosyl-homocysteine + H+ + 2-Octaprenyl-6-methoxyphenol  (cytosol)
   Genes: ubiG
   KEGG R04988

6. 3-demethylubiquinone-9 3-o-methyltransferase, EC 2.1.1.64
   S-Adenosyl-L-methionine + 2-Octaprenyl-3-methyl-5-hydroxy-6-methoxy-1,4-benzoquinone ⇌ S-Adenosyl-homocysteine + H+ + Ubiquinone-8  (cytosol)
   Genes: ubiG
   KEGG R05614

7. Chorismate hydroxymutase, EC 5.4.4.2, 5.4.99.6
   Chorismate → Isochorismate  (cytosol)
   KEGG R01717

8. rxn03397_c0, EC 2.1.1.201
   S-Adenosyl-L-methionine + 2-Octaprenyl-6-methoxy-1,4-benzoquinone → S-Adenosyl-homocysteine + H+ + 2-Octaprenyl-3-methyl-6-methoxy-1,4-benzoquinone  (cytosol)
   KEGG R04990

9. 2-Octaprenyl-3-methyl-6-methoxy-1,4-benzoquinone ,NADPH2:oxygen oxidoreductase, EC 1.14.13.-
   NADPH + O2 + H+ + 2-Octaprenyl-3-methyl-6-methoxy-1,4-benzoquinone → H2O + NADP + 2-Octaprenyl-3-methyl-5-hydroxy-6-methoxy-1,4-benzoquinone  (cytosol)
   Genes: Asbog_RS02340
   KEGG R06146

10. (1R,6R)-6-hydroxy-2-succinylcyclohexa-2,4-diene-1-carboxylate hydrolyase (2-succinylbenzoate-forming), EC 4.2.1.113
   SHCHC → H2O + Succinylbenzoate  (cytosol)
   KEGG R04031

11. O-Succinylbenzoate:CoA ligase (AMP-forming), EC 6.2.1.26
   ATP + CoA + Succinylbenzoate → PPi + AMP + H+ + Succinylbenzoyl-CoA  (cytosol)
   KEGG R04030

12. O-Succinylbenzoyl-CoA 1,4-dihydroxy-2-naphthoate-lyase, EC 4.1.3.36
   Succinylbenzoyl-CoA → CoA + 1-4-Dihydroxy-2-naphthoate  (cytosol)
   KEGG R04150